One subsystem of Prevotella melaninogenica ATCC 25845 (Bhagyasri20/ScRNA_seq), a genome-scale metabolic model of Prevotella melaninogenica ATCC 25845: 7 reactions and 9 genes.
The model file names no subsystems; reactions are grouped by the subsystem or pathway that their identifiers have in BiGG, VMH, KEGG or MetaCyc, so a group may be only a fragment of its pathway.

1. O-acetylhomoserine (thiol)-lyase, EC 2.5.1.49
   O-Acetyl-L-homoserine + Hydrosulfide -> Acetate + L-homocysteine  (cytosol)
   Genes: 553174.6.1334.peg or 553174.6.981.peg

2. Methionine Synthase, EC 2.1.1.13
   5-Methyltetrahydrofolate + L-homocysteine -> L-methionine + 5,6,7,8-Tetrahydrofolate  (cytosol)
   Genes: 553174.6.1765.peg or 553174.6.988.peg

3. Methionine Adenosyltransferase, EC 2.5.1.6
   ATP-energy + H2O + L-methionine -> S-Adenosyl-L-methionine + phosphate + Diphosphate  (cytosol)
   Genes: g.2241.peg.372

4. Cystathionine Beta-Synthase, EC 4.2.1.22
   L-homocysteine + L-serine -> L-cystathionine + H2O  (cytosol)
   Genes: 553174.6.1102_5.peg

5. Cystathionine b-lyase, EC 4.4.1.8
   L-cystathionine + H2O -> L-homocysteine + Ammonium + Pyruvate  (cytosol)
   Genes: 553174.6.980_12.peg

6. Homoserine O-succinyltransferase, EC 2.3.1.46
   L-homoserine + Succinyl-CoA -> CoA + O-Succinyl-L-homoserine  (cytosol)
   Genes: 553174.6.1573.peg

7. S-ribosylhomocysteine cleavage enzyme, EC 4.4.1.21
   S-Ribosyl-L-homocysteine -> 4,5-dihydroxy-2,3-pentanedione + L-homocysteine  (cytosol)
   Genes: g.2241.peg.1011

Subsystem: Methionine Metabolism